A KEGG organism pathway
Organism: Escherichia coli O18:K1 PMV-1 (ExPEC) (Prokaryotes > Bacteria > Enterobacteria > Escherichia)
Derived from the reference map by orthology, which does not show that the pathway is active here.

Genes
  tolC (ECOPMV1_03349): Outer membrane protein tolC precursor [K12340]
  pulD_1 (ECOPMV1_03266): Pullulanase secretion envelope pulD [K02453]
  pulD_2 (ECOPMV1_03636): Pullulanase secretion envelope pulD [K02453]
  epsC (ECOPMV1_03267): Cholera toxin secretion protein epsC [K02452]
  outC (ECOPMV1_03635): Pectic enzymes secretion protein outC [K02452]
  epsF_2 (ECOPMV1_03264): Cholera toxin secretion protein epsF [K02455]
  gspF (ECOPMV1_03638): hypothetical protein [K02455]
  epsG (ECOPMV1_03263): Cholera toxin secretion protein epsG [K02456]
  pulG (ECOPMV1_03639): Pullulanase secretion protein pulG [K02456]
  epsH (ECOPMV1_03262): Cholera toxin secretion protein epsH [K02457]
  gspH (ECOPMV1_03640): hypothetical protein [K02457]
  ECOPMV1_03261: Type II secretory pathway, component PulJ [K02458]
  ECOPMV1_03641: type II secretion system protein I [K02458]
  xcpW_1 (ECOPMV1_03260): PilD-dependent protein pddD [K02459]
  xcpW_2 (ECOPMV1_03642): PilD-dependent protein pddD [K02459]
  ECOPMV1_03259: Type II secretory pathway, component PulK [K02460]
  ECOPMV1_03643: Type II secretory pathway, component PulK [K02460]
  epsL_1 (ECOPMV1_03258): Cholera toxin secretion protein epsL [K02461]
  epsL_2 (ECOPMV1_03644): Cholera toxin secretion protein epsL [K02461]
  epsM (ECOPMV1_03257): Cholera toxin secretion protein epsM [K02462]
  ECOPMV1_03645: General secretion pathway, M protein [K02462]
  epsE_2 (ECOPMV1_03265): Type II traffic warden ATPase [K02454; EC 7.4.2.8]
  gspE (ECOPMV1_03637): Type II traffic warden ATPase [K02454; EC 7.4.2.8]
  gspO (ECOPMV1_03646): Type 4 prepilin-like proteins leader peptide-processing enzyme [K02464; EC 3.4.23.43, 2.1.1.-]
  secD (ECOPMV1_00394): hypothetical protein [K03072]
  secF (ECOPMV1_00395): hypothetical protein [K03074]
  secE (ECOPMV1_02809): Preprotein translocase subunit SecE [K03073]
  secG (ECOPMV1_03484): Preprotein translocase band 1 subunit [K03075]
  secY (ECOPMV1_03611): hypothetical protein [K03076]
  yajC (ECOPMV1_00393): hypothetical protein [K03210]
  yidC (ECOPMV1_04044): Oxa1Ec [K03217]
  secM (ECOPMV1_00100): Secretion monitor precursor [K13301]
  ftsY (ECOPMV1_03784): Cell division protein FtsY [K03110]
  secB (ECOPMV1_03945): Protein-export protein SecB [K03071]
  ffh (ECOPMV1_02840): p48 [K03106; EC 3.6.5.4]
  tatA (ECOPMV1_04196): Sec-independent protein translocase protein TatA [K03116]
  tatB (ECOPMV1_04197): Sec-independent protein translocase protein TatB [K03117]
  tatC (ECOPMV1_04198): Sec-independent protein translocase protein TatC [K03118]
  tatE (ECOPMV1_00645): Sec-independent protein translocase protein TatE [K03425]
  ECOPMV1_00243: hypothetical protein [K11904]
  ECOPMV1_01599: hypothetical protein [K11904]
  ECOPMV1_03082: hypothetical protein [K11904]
  hcpA_2 (ECOPMV1_00241): Secreted protein hcp [K11903]
  hcpA_3 (ECOPMV1_03080): Secreted protein hcp [K11903]
  ECOPMV1_00234: hypothetical protein [K11906]
  ECOPMV1_03095: hypothetical protein [K11906]
  ECOPMV1_00228: hypothetical protein [K11891]
  ECOPMV1_03088: hypothetical protein [K11891]
  ECOPMV1_00232: hypothetical protein [K11892]
  ECOPMV1_03078: hypothetical protein [K11892]
  clpV1_1 (ECOPMV1_00231): hypothetical protein [K11907]
  clpV1_2 (ECOPMV1_03081): hypothetical protein [K11907]

This pathway is Bacterial secretion system - Escherichia coli O18:K1 PMV-1 (ExPEC).
KEGG pathway ecoi03070
Class: Environmental Information Processing > Membrane transport
